Pathway: Metabolic pathways - Miscanthus floridulus (part 6 of 14)
KEGG pathway mflo01100
Organism: Miscanthus floridulus (Eukaryotes > Plants > Monocots > Grass family)
The steps and any description are KEGG's general ones. This genome's genes are matched to them by orthology.

Betaine biosynthesis, choline => betaine (module M00555, complete in this genome)
(2) Betaine aldehyde <=> Betaine. Betaine aldehyde + NAD+ + H2O <=> Betaine + NADH + 2 H+ (R02565, EC 1.2.1.8). Catalysed by betaine-aldehyde dehydrogenase: 136473320, 136473398, 136490722, 136490737, 136499087; aldehyde dehydrogenase family 7 member A1: 136535291, 136541987, 136549888. Alternatively: Betaine aldehyde + NADP+ + H2O <=> Betaine + NADPH + 2 H+ (R02566, EC 1.2.1.8). Catalysed by betaine-aldehyde dehydrogenase: 136473320, 136473398, 136490722, 136490737, 136499087; aldehyde dehydrogenase family 7 member A1: 136535291, 136541987, 136549888.

Assimilatory nitrate reduction, nitrate => ammonia (module M00531, complete in this genome)
(1) Nitrate <=> Nitrite. Nitrite + NAD+ + H2O <=> Nitrate + NADH + H+ (R00794, EC 1.7.1.1, 1.7.1.2). Catalysed by nitrate reductase (NAD(P)H): 136467840, 136467841, 136474023, 136474063, 136477131, 136498981. Alternatively: Nitrite + NADP+ + H2O <=> Nitrate + NADPH + H+ (R00796, EC 1.7.1.2, 1.7.1.3). Catalysed by nitrate reductase (NAD(P)H): 136467840, 136467841, 136474023, 136474063, 136477131, 136498981.
(2) Nitrite <=> Ammonia. Ammonia + 2 H2O + 6 Oxidized ferredoxin <=> Nitrite + 6 Reduced ferredoxin + 6 H+ (R00790, EC 1.7.7.1). Catalysed by ferredoxin-nitrite reductase: 136467802, 136467811, 136478161.

Pectin degradation (module M00081, complete in this genome)
(1) Pectin <=> Pectate. Pectin + n H2O <=> n Methanol + Pectate (R02362, EC 3.1.1.11). Catalysed by pectinesterase: 136452094, 136452095, 136452955, 136453215, 136458191, 136458192, 136459180, 136475243, 136475246, 136477143, 136479185, 136483125, 136486221, 136489175, 136489229, 136493942, 136498044, 136500577, 136506626, 136509450, 136512296, 136513787, 136518032, 136518453, 136533600, 136537417, 136539105, 136540078, 136542599, 136542796, 136550620.
(2) Pectate <=> Digalacturonate. Pectate + H2O <=> Digalacturonate + Pectate (R02360, EC 3.2.1.15). Catalysed by polygalacturonase: 136452500, 136452517, 136454784, 136456951, 136456972, 136476657, 136479270, 136479281, 136479302, 136479405, 136479413, 136479423, 136484729, 136485304, 136496007, 136503957, 136524264, 136535202, 136535390, 136537774, 136537777, 136550653.
(3) Digalacturonate <=> D-Galacturonate. Digalacturonate + H2O <=> 2 D-Galacturonate (R07413, EC 3.2.1.67). Catalysed by galacturan 1,4-alpha-galacturonidase: 136458313, 136466794, 136466799, 136472957, 136475976, 136501427, 136502309, 136519413, 136519963, 136520022, 136521475, 136521558, 136521610, 136521773, 136524827, 136528210, 136528625.

Phosphatidylethanolamine (PE) biosynthesis, ethanolamine => PE (module M00092, complete in this genome)
(1) Ethanolamine <=> Ethanolamine phosphate. ATP + Ethanolamine <=> ADP + Ethanolamine phosphate (R01468, EC 2.7.1.82). Catalysed by ethanolamine kinase: 136546301; choline/ethanolamine kinase: 136450346, 136456471, 136461599, 136461621, 136481964.
(2) Ethanolamine phosphate <=> CDP-ethanolamine. CTP + Ethanolamine phosphate <=> Diphosphate + CDP-ethanolamine (R02038, EC 2.7.7.14). Catalysed by ethanolamine-phosphate cytidylyltransferase: 136471940, 136476264, 136483348, 136483461, 136486138, 136499229, 136520455.
(3) CDP-ethanolamine <=> Phosphatidylethanolamine. CDP-ethanolamine + 1,2-Diacyl-sn-glycerol <=> CMP + Phosphatidylethanolamine (R02057, EC 2.7.8.1). Catalysed by ethanolaminephosphotransferase: 136466534, 136475548, 136521027, 136521057, 136527366, 136527421.

Arginine biosynthesis, ornithine => arginine (module M00844, complete in this genome)
(1) Carbamoyl phosphate + L-Ornithine <=> L-Citrulline. Carbamoyl phosphate + L-Ornithine <=> Orthophosphate + L-Citrulline (R01398, EC 2.1.3.3). Catalysed by ornithine carbamoyltransferase: 136464240, 136464250.
(2) L-Citrulline + L-Aspartate <=> N-(L-Arginino)succinate. ATP + L-Citrulline + L-Aspartate <=> AMP + Diphosphate + N-(L-Arginino)succinate (R01954, EC 6.3.4.5). Catalysed by argininosuccinate synthase: 136504345, 136508597, 136511020, 136511021, 136511023.
(3) N-(L-Arginino)succinate <=> L-Arginine + Fumarate. N-(L-Arginino)succinate <=> Fumarate + L-Arginine (R01086, EC 4.3.2.1). Catalysed by argininosuccinate lyase: 136500329.

UDP-Xyl/L-Ara biosynthesis, UDP-Glc => UDP-Xyl => UDP-L-Ala (module M00997, complete in this genome)
(1) UDP-glucose <=> UDP-glucuronate. UDP-glucose + H2O + 2 NAD+ <=> UDP-glucuronate + 2 NADH + 2 H+ (R00286, EC 1.1.1.22). Catalysed by UDPglucose 6-dehydrogenase: 136467535, 136467624, 136471678, 136482960, 136517526, 136524161, 136531372, 136535524, 136541324, 136550163, 136550227.
(2) UDP-glucuronate <=> UDP-D-xylose. UDP-glucuronate <=> UDP-D-xylose + CO2 (R01384, EC 4.1.1.35). Catalysed by UDP-glucuronate decarboxylase: 136449906, 136450706, 136512791, 136517759, 136518660, 136531276, 136531361, 136535925, 136540162, 136547333, 136547417, 136547542.
(3) UDP-D-xylose <=> UDP-L-arabinose. UDP-L-arabinose <=> UDP-D-xylose (R01473, EC 5.1.3.5). Catalysed by UDP-arabinose 4-epimerase: 136493684, 136493736, 136497477, 136532950, 136545151, 136546336, 136549364.

Sulfoquinovosyldiacylglycerol (SQDG) biosynthesis, glucose-1P => SQDG (module M01048, complete in this genome)
(1) D-Glucose 1-phosphate <=> UDP-glucose. Reaction R00289 (136475476, 136534590, 136542239, 136550109, 136550110, 136520317, 136527325, 136527568, 136511913, 136513882, 136514991), as in step 1 of module M00854.
(2) UDP-glucose <=> UDP-6-sulfoquinovose. UDP-glucose + Sulfite <=> UDP-6-sulfoquinovose + H2O (R05775, EC 3.13.1.1). Catalysed by UDP-sulfoquinovose synthase: 136473003, 136473080, 136512953.
(3) UDP-6-sulfoquinovose + 1,2-Diacyl-sn-glycerol <=> Sulfoquinovosyldiacylglycerol. UDP-6-sulfoquinovose + 1,2-Diacyl-sn-glycerol <=> Sulfoquinovosyldiacylglycerol + UDP (R06867). Catalysed by sulfoquinovosyltransferase: 136456653, 136532326.

UDP-L-Rha biosynthesis, UDP-Glc => UDP-L-Rha (module M01021, complete in this genome)
(1) UDP-glucose <=> UDP-4-dehydro-6-deoxy-D-glucose. UDP-glucose <=> UDP-4-dehydro-6-deoxy-D-glucose + H2O (R00293, EC 4.2.1.76). Catalysed by UDP-glucose 4,6-dehydratase: 136518249, 136518451, 136535923, 136535924, 136547408, 136547426.
(2) UDP-4-dehydro-6-deoxy-D-glucose <=> UDP-4-keto-rhamnose (R08704, EC 1.1.1.-, 5.1.3.-). Catalysed by 3,5-epimerase/4-reductase: 136473746.
(3) UDP-4-keto-rhamnose <=> UDP-L-rhamnose. UDP-4-keto-rhamnose + NADPH + H+ <=> UDP-L-rhamnose + NADP+ (R08705, EC 1.1.1.-). Catalysed by 3,5-epimerase/4-reductase: 136473746.

UDP-GlcA biosynthesis, myo-inositol => GlcA => UDP-GlcA (module M00994, complete in this genome)
(1) myo-Inositol <=> D-Glucuronate. myo-Inositol + Oxygen <=> D-Glucuronate + H2O (R01184, EC 1.13.99.1). Catalysed by inositol oxygenase: 136520920, 136521070, 136527897, 136527951.
(2) D-Glucuronate <=> D-Glucuronate 1-phosphate. ATP + D-Glucuronate <=> ADP + D-Glucuronate 1-phosphate (R01476, EC 2.7.1.43). Catalysed by glucuronokinase: 136550600.
(3) D-Glucuronate 1-phosphate <=> UDP-glucuronate. UTP + D-Glucuronate 1-phosphate <=> Diphosphate + UDP-glucuronate (R01381, EC 2.7.7.64). Catalysed by UDP-sugar pyrophosphorylase: 136520317, 136527325, 136527568.

Cysteine biosynthesis, serine => cysteine (module M00021, complete in this genome)
(1) L-Serine <=> O-Acetyl-L-serine. L-Serine + Acetyl-CoA <=> O-Acetyl-L-serine + CoA (R00586, EC 2.3.1.30). Catalysed by serine O-acetyltransferase: 136449641, 136452872, 136452873, 136458896, 136480261, 136504926, 136505206, 136514177, 136517190, 136540462.
(2) O-Acetyl-L-serine + Hydrogen sulfide <=> L-Cysteine. O-Acetyl-L-serine + Hydrogen sulfide <=> L-Cysteine + Acetate (R00897, EC 2.5.1.47). Catalysed by cysteine synthase: 136449727, 136461954, 136463104, 136471397, 136471472, 136493028, 136506137, 136506674, 136520400, 136520425, 136520517, 136520856, 136520981, 136523435, 136527327, 136527476, 136527575, 136528460, 136528510, 136528515, 136529328, 136529795, 136549947; L-3-cyanoalanine synthase/ cysteine synthase: 136494393.

Polyamine biosynthesis, arginine => ornithine => putrescine (module M00134, complete in this genome)
(1) L-Arginine <=> L-Ornithine. L-Arginine + H2O <=> L-Ornithine + Urea (R00551, EC 3.5.3.1). Catalysed by arginase: 136492930, 136495208.
(2) L-Ornithine <=> Putrescine. L-Ornithine <=> Putrescine + CO2 (R00670, EC 4.1.1.17). Catalysed by ornithine decarboxylase: 136485241, 136546675, 136546678, 136546680, 136548862.

Glutathione biosynthesis, glutamate => glutathione (module M00118, complete in this genome)
(1) L-Glutamate <=> gamma-L-Glutamyl-L-cysteine. ATP + L-Glutamate + L-Cysteine <=> ADP + Orthophosphate + gamma-L-Glutamyl-L-cysteine (R00894, EC 6.3.2.2). Catalysed by glutamate---cysteine ligase: 136511426, 136515022, 136533268.
(2) gamma-L-Glutamyl-L-cysteine <=> Glutathione. ATP + gamma-L-Glutamyl-L-cysteine + Glycine <=> ADP + Orthophosphate + Glutathione (R00497, EC 6.3.2.3). Catalysed by glutathione synthase: 136485567, 136503409, 136505017, 136505213, 136507834, 136508288, 136532867.

Sphingosine degradation (module M00100, complete in this genome)
(1) Sphingosine <=> Sphingosine 1-phosphate. Sphingosine + ATP <=> Sphingosine 1-phosphate + ADP (R01926, EC 2.7.1.91). Catalysed by sphingosine kinase: 136450539, 136450627, 136546977, 136552550.
(2) Sphingosine 1-phosphate <=> Ethanolamine phosphate. Sphingosine 1-phosphate <=> Ethanolamine phosphate + Hexadecenal (R06516, EC 4.1.2.27). Catalysed by sphinganine-1-phosphate aldolase: 136449732, 136461946.

Plastoquinone biosynthesis, homogentisate + solanesyl-PP => plastoquinol (module M00933, complete in this genome)
(1) Homogentisate + all-trans-Nonaprenyl diphosphate <=> 2-Methyl-6-solanyl-1,4-benzoquinol. Homogentisate + all-trans-Nonaprenyl diphosphate <=> 2-Methyl-6-solanyl-1,4-benzoquinol + Diphosphate + CO2 (R08782, EC 2.5.1.117). Catalysed by homogentisate solanesyltransferase: 136542535, 136550322.
(2) 2-Methyl-6-solanyl-1,4-benzoquinol <=> Plastoquinol-9. S-Adenosyl-L-methionine + 2-Methyl-6-solanyl-1,4-benzoquinol <=> S-Adenosyl-L-homocysteine + Plastoquinol-9 (R10709, EC 2.1.1.295). Catalysed by MPBQ/MSBQ methyltransferase: 136509299.

UDP-L-Ara biosynthesis, L-Ala => UDP-L-Ala (module M00998, complete in this genome)
(1) L-Arabinose <=> beta-L-Arabinose 1-phosphate. ATP + L-Arabinose <=> ADP + beta-L-Arabinose 1-phosphate (R01754, EC 2.7.1.46). Catalysed by L-arabinokinase: 136475644, 136475667, 136519982, 136534260.
(2) beta-L-Arabinose 1-phosphate <=> UDP-L-arabinose. UTP + beta-L-Arabinose 1-phosphate <=> Diphosphate + UDP-L-arabinose (R03077, EC 2.7.7.64). Catalysed by UDP-sugar pyrophosphorylase: 136520317, 136527325, 136527568.

GDP-L-Fuc biosynthesis, GDP-Man => GDP-L-Fuc (module M01016, complete in this genome)
(1) GDP-mannose <=> GDP-4-dehydro-6-deoxy-D-mannose. GDP-mannose <=> GDP-4-dehydro-6-deoxy-D-mannose + H2O (R00888, EC 4.2.1.47). Catalysed by GDPmannose 4,6-dehydratase: 136520877, 136527068, 136527069.
(2) GDP-4-dehydro-6-deoxy-D-mannose <=> GDP-L-fucose. GDP-L-fucose + NADP+ <=> GDP-4-dehydro-6-deoxy-D-mannose + NADPH + H+ (R05692, EC 1.1.1.271). Catalysed by GDP-L-fucose synthase: 136521281, 136528012.

GDP-L-Fuc biosynthesis, L-Fuc => GDP-L-Fuc (module M01001, complete in this genome)
(1) L-Fucose <=> L-Fucose 1-phosphate. ATP + L-Fucose <=> ADP + L-Fucose 1-phosphate (R03161, EC 2.7.1.52). Catalysed by fucokinase / fucose-1-phosphate guanylyltransferase: 136535814.
(2) L-Fucose 1-phosphate <=> GDP-L-fucose. GTP + L-Fucose 1-phosphate <=> Diphosphate + GDP-L-fucose (R01951, EC 2.7.7.30). Catalysed by fucokinase / fucose-1-phosphate guanylyltransferase: 136535814.

Phytosterol biosynthesis, squalene 2,3-epoxide => campesterol/sitosterol (module M00917, partly present)
(1) (S)-2,3-Epoxysqualene <=> Cycloartenol (R03200, EC 5.4.99.8). Catalysed by cycloartenol synthase: 136466411, 136466413, 136480133, 136480399.
(2) Cycloartenol <=> 24-Methylidenecycloartanol. Cycloartenol + S-Adenosyl-L-methionine <=> 24-Methylidenecycloartanol + S-Adenosyl-L-homocysteine (R07481, EC 2.1.1.41). Catalysed by sterol 24-C-methyltransferase: 136486773, 136513377, 136517854, 136535197, 136545482, 136549562, 136549565.
(3) 24-Methylidenecycloartanol <=> 3beta-Hydroxy-4beta,14alpha-dimethyl-9beta,19-cyclo-5alpha-ergost-24(24(1))-en-4alpha-carboxylate. 24-Methylidenecycloartanol + 6 Ferrocytochrome b5 + 3 Oxygen + 6 H+ <=> 3beta-Hydroxy-4beta,14alpha-dimethyl-9beta,19-cyclo-5alpha-ergost-24(24(1))-en-4alpha-carboxylate + 6 Ferricytochrome b5 + 4 H2O (R12377, EC 1.14.18.10). Catalysed by plant 4,4-dimethylsterol C-4alpha-methyl-monooxygenase: 136482611, 136493477, 136534157, 136539388, 136539417.
(4) 3beta-Hydroxy-4beta,14alpha-dimethyl-9beta,19-cyclo-5alpha-ergost-24(24(1))-en-4alpha-carboxylate <=> Cycloeucalenone. 3beta-Hydroxy-4beta,14alpha-dimethyl-9beta,19-cyclo-5alpha-ergost-24(24(1))-en-4alpha-carboxylate + NAD+ <=> Cycloeucalenone + NADH + CO2 + H+ (R12371, EC 1.1.1.418). Catalysed by plant 3beta-hydroxysteroid-4alpha-carboxylate 3-dehydrogenase: 136485520, 136487078, 136495289, 136529712, 136537092, 136539733, 136539759, 136542157, 136542243, 136542325, 136552119.
(5) Cycloeucalenone <=> Cycloeucalenol. Reaction R12399. No gene is listed for this step.
(6) Cycloeucalenol <=> Obtusifoliol (R03775, EC 5.5.1.9). Catalysed by cycloeucalenol cycloisomerase: 136510364, 136513657, 136517963.
(7) Obtusifoliol <=> 4alpha-Methyl-5alpha-ergosta-8,14,24(28)-trien-3beta-ol. Obtusifoliol + 3 [Reduced NADPH---hemoprotein reductase] + 3 Oxygen <=> 4alpha-Methyl-5alpha-ergosta-8,14,24(28)-trien-3beta-ol + Formate + 3 [Oxidized NADPH---hemoprotein reductase] + 4 H2O (R05731, EC 1.14.14.154). Catalysed by sterol 14alpha-demethylase: 136480252, 136480255, 136482466, 136489212, 136490131, 136499815, 136503511, 136503827, 136504197, 136504567, 136509573, 136535066, 136535067, 136535068, 136545988, 136549063, 136551568.
(8) 4alpha-Methyl-5alpha-ergosta-8,14,24(28)-trien-3beta-ol <=> 4alpha-Methylfecosterol. 4alpha-Methyl-5alpha-ergosta-8,14,24(28)-trien-3beta-ol + NADPH + H+ <=> 4alpha-Methylfecosterol + NADP+ (R07483, EC 1.3.1.70). Catalysed by Delta14-sterol reductase: 136541736.
(9) 4alpha-Methylfecosterol <=> 24-Methylenelophenol (R07484, EC 5.3.3.5). Catalysed by cholestenol Delta-isomerase: 136461930, 136461939.
(10) 24-Methylenelophenol <=> 24-Ethylidenelophenol. S-Adenosyl-L-methionine + 24-Methylenelophenol <=> S-Adenosyl-L-homocysteine + 24-Ethylidenelophenol (R05776, EC 2.1.1.143). Catalysed by 24-methylenesterol C-methyltransferase: 136508296, 136508545, 136540694.
(11) 24-Ethylidenelophenol <=> 4alpha-Carboxy-stigmasta-7,24(24(1))-dien-3beta-ol. 24-Ethylidenelophenol + 6 Ferrocytochrome b5 + 3 Oxygen + 6 H+ <=> 4alpha-Carboxy-stigmasta-7,24(24(1))-dien-3beta-ol + 6 Ferricytochrome b5 + 4 H2O (R12379, EC 1.14.18.11). Catalysed by plant 4alpha-monomethylsterol monooxygenase: 136449871, 136508718, 136535752, 136540708.
(12) 4alpha-Carboxy-stigmasta-7,24(24(1))-dien-3beta-ol <=> Avenastenone. 4alpha-Carboxy-stigmasta-7,24(24(1))-dien-3beta-ol + NAD+ <=> Avenastenone + NADH + CO2 + H+ (R12376, EC 1.1.1.418). Catalysed by plant 3beta-hydroxysteroid-4alpha-carboxylate 3-dehydrogenase: 136485520, 136487078, 136495289, 136529712, 136537092, 136539733, 136539759, 136542157, 136542243, 136542325, 136552119.
(13) Avenastenone <=> Delta7-Avenasterol. Reaction R12401. No gene is listed for this step.
(14) Delta7-Avenasterol <=> 5-Dehydroavenasterol. Reaction R07486. No gene is listed for this step.
(15) 5-Dehydroavenasterol <=> Isofucosterol (R07487, EC 1.3.1.21). Catalysed by 7-dehydrocholesterol reductase: 136463303, 136473573, 136473592.
(16) Isofucosterol <=> beta-Sitosterol. Isofucosterol + NADPH + H+ <=> beta-Sitosterol + NADP+ (R07488, EC 1.3.1.-). Catalysed by Delta24-sterol reductase: 136475216, 136475266, 136520386.
(17) From the product of step 9: 24-Methylenelophenol <=> 3beta-Hydroxyergosta-7,24(24(1))-dien-4alpha-carboxylate. 24-Methylenelophenol + 6 Ferrocytochrome b5 + 3 Oxygen + 6 H+ <=> 3beta-Hydroxyergosta-7,24(24(1))-dien-4alpha-carboxylate + 6 Ferricytochrome b5 + 4 H2O (R12378, EC 1.14.18.11). Catalysed by plant 4alpha-monomethylsterol monooxygenase: 136449871, 136508718, 136535752, 136540708.
(18) 3beta-Hydroxyergosta-7,24(24(1))-dien-4alpha-carboxylate <=> Episterone. 3beta-Hydroxyergosta-7,24(24(1))-dien-4alpha-carboxylate + NAD+ <=> Episterone + NADH + CO2 + H+ (R12375, EC 1.1.1.418). Catalysed by plant 3beta-hydroxysteroid-4alpha-carboxylate 3-dehydrogenase: 136485520, 136487078, 136495289, 136529712, 136537092, 136539733, 136539759, 136542157, 136542243, 136542325, 136552119.
(19) Episterone <=> Episterol. Reaction R12400. No gene is listed for this step.
(20) Episterol <=> 5-Dehydroepisterol. Reaction R07491. No gene is listed for this step.
(21) 5-Dehydroepisterol <=> 24-Methylenecholesterol (R07492, EC 1.3.1.21). Catalysed by 7-dehydrocholesterol reductase: 136463303, 136473573, 136473592.
(22) 24-Methylenecholesterol <=> Campesterol. 24-Methylenecholesterol + NADPH + H+ <=> Campesterol + NADP+ (R07493, EC 1.3.1.-). Catalysed by Delta24-sterol reductase: 136475216, 136475266, 136520386.

Photorespiration (module M00532, partly present)
(1) D-Ribulose 1,5-bisphosphate <=> 2-Phosphoglycolate + 3-Phospho-D-glycerate. D-Ribulose 1,5-bisphosphate + Oxygen <=> 3-Phospho-D-glycerate + 2-Phosphoglycolate (R03140, EC 4.1.1.39). Catalysed by ribulose-bisphosphate carboxylase large chain: 136498494, rbcL; ribulose-bisphosphate carboxylase small chain: 136486300, 136503034, 136508761, 136534605.
(2) 2-Phosphoglycolate <=> Glycolate. 2-Phosphoglycolate + H2O <=> Glycolate + Orthophosphate (R01334, EC 3.1.3.18). Catalysed by phosphoglycolate phosphatase: 136490857, 136490883, 136496998, 136531335.
(3) Glycolate + Oxygen <=> Glyoxylate + Hydrogen peroxide (R00475, EC 1.1.3.15). Catalysed by (S)-2-hydroxy-acid oxidase: 136475295, 136491472, 136493749, 136496305, 136497527, 136541450, 136542619, 136544559, 136549392, 136550381, 136550423.
(4) Hydrogen peroxide => Oxygen. 2 Hydrogen peroxide <=> Oxygen + 2 H2O (R00009, EC 1.11.1.6). Catalysed by catalase: 136449670, 136449786, 136466490, 136466561, 136475467, 136475536, 136521465, 136527478, 136527928.
(5) From the product of step 3: Glyoxylate + L-Glutamate <=> 2-Oxoglutarate + Glycine. Glycine + 2-Oxoglutarate <=> Glyoxylate + L-Glutamate (R00372, EC 2.6.1.4, 2.6.1.44). Catalysed by alanine-glyoxylate transaminase / (R)-3-amino-2-methylpropionate-pyruvate transaminase: 136496816, 136506140, 136512541, 136518569, 136540577; alanine-glyoxylate transaminase / serine-glyoxylate transaminase / serine-pyruvate transaminase: 136472799, 136476775, 136500696, 136501472; glutamate--glyoxylate aminotransferase: 136541332, 136549280, 136549307.
Alternative to step 5: Glyoxylate <=> Glycine. L-Alanine + Glyoxylate <=> Pyruvate + Glycine (R00369, EC 2.6.1.44). Catalysed by alanine-glyoxylate transaminase / (R)-3-amino-2-methylpropionate-pyruvate transaminase: 136496816, 136506140, 136512541, 136518569, 136540577; alanine-glyoxylate transaminase / serine-glyoxylate transaminase / serine-pyruvate transaminase: 136472799, 136476775, 136500696, 136501472; glutamate--glyoxylate aminotransferase: 136541332, 136549280, 136549307.
(6) Glycine <=> L-Serine. Reaction R00945 (136450860, 136456922, 136456930, 136457700, 136483766, 136486814, 136505893, 136508274, 136518871), as in step 1 of module M00140.
(7) L-Serine + Glyoxylate <=> Hydroxypyruvate + Glycine (R00588, EC 2.6.1.45). Catalysed by alanine-glyoxylate transaminase / serine-glyoxylate transaminase / serine-pyruvate transaminase: 136472799, 136476775, 136500696, 136501472.
(8) Hydroxypyruvate <=> D-Glycerate. D-Glycerate + NAD+ <=> Hydroxypyruvate + NADH + H+ (R01388, EC 1.1.1.29, 1.1.1.81). Catalysed by glycerate dehydrogenase: 136462410, 136466456; glyoxylate/hydroxypyruvate reductase: 136493498, 136495207, 136495209, 136496563, 136496564, 136497143, 136543284. Alternatively: D-Glycerate + NADP+ <=> Hydroxypyruvate + NADPH + H+ (R01392, EC 1.1.1.79, 1.1.1.81). Catalysed by glyoxylate/hydroxypyruvate reductase: 136493498, 136495207, 136495209, 136496563, 136496564, 136497143, 136543284; glyoxylate/succinic semialdehyde reductase: 136467161, 136467177, 136473870, 136473973, 136530689.
(9) D-Glycerate <=> 3-Phospho-D-glycerate. ATP + D-Glycerate <=> ADP + 3-Phospho-D-glycerate (R01514, EC 2.7.1.31). Catalysed by D-glycerate 3-kinase: 136452726, 136458726, 136506716, 136512555, 136513568.
(10) From the product of step 7: Glycine <=> Ammonia. Reaction R01221 (136504441, 136506465, 136449922, 136449943, 136510535, 136512245, 136512484, 136516700, 136516838, 136491475, 136497526), as in step 4 of module M00621.

Cholesterol biosynthesis, FPP => cholesterol (module M00101, partly present)
(1) trans,trans-Farnesyl diphosphate <=> Presqualene diphosphate. 2 trans,trans-Farnesyl diphosphate <=> Diphosphate + Presqualene diphosphate (R00702, EC 2.5.1.21). Catalysed by farnesyl-diphosphate farnesyltransferase: 136482421, 136516056, 136516408.
(2) Presqualene diphosphate <=> Squalene. Presqualene diphosphate + NADPH + H+ <=> Diphosphate + Squalene + NADP+ (R02872, EC 2.5.1.21). Catalysed by farnesyl-diphosphate farnesyltransferase: 136482421, 136516056, 136516408.
(3) Squalene <=> (S)-2,3-Epoxysqualene. Squalene + Oxygen + [Reduced NADPH---hemoprotein reductase] <=> (S)-2,3-Epoxysqualene + [Oxidized NADPH---hemoprotein reductase] + H2O (R02874, EC 1.14.14.17). Catalysed by squalene monooxygenase: 136457904, 136533334, 136549493.
(4) (S)-2,3-Epoxysqualene <=> Lanosterol. Reaction R03199. No gene is listed for this step.
(5) Lanosterol <=> 4,4-Dimethyl-5alpha-cholesta-8,14,24-trien-3beta-ol. Lanosterol + 3 [Reduced NADPH---hemoprotein reductase] + 3 Oxygen <=> 4,4-Dimethyl-5alpha-cholesta-8,14,24-trien-3beta-ol + Formate + 3 [Oxidized NADPH---hemoprotein reductase] + 4 H2O (R05640, EC 1.14.14.154). Catalysed by sterol 14alpha-demethylase: 136480252, 136480255, 136482466, 136489212, 136490131, 136499815, 136503511, 136503827, 136504197, 136504567, 136509573, 136535066, 136535067, 136535068, 136545988, 136549063, 136551568.
(6) 4,4-Dimethyl-5alpha-cholesta-8,14,24-trien-3beta-ol <=> 14-Demethyllanosterol. 14-Demethyllanosterol + NADP+ <=> 4,4-Dimethyl-5alpha-cholesta-8,14,24-trien-3beta-ol + NADPH + H+ (R05639, EC 1.3.1.70). Catalysed by Delta14-sterol reductase: 136541736.
(7) 14-Demethyllanosterol <=> 4alpha-Methylzymosterol-4-carboxylate. Reaction R07509. No gene is listed for this step.
(8) 4alpha-Methylzymosterol-4-carboxylate <=> 3-Keto-4-methylzymosterol. Reaction R07494. No gene is listed for this step.
(9) 3-Keto-4-methylzymosterol <=> 4alpha-Methylzymosterol. Reaction R07495. No gene is listed for this step.
(10) 4alpha-Methylzymosterol <=> 4alpha-Carboxy-5alpha-cholesta-8,24-dien-3beta-ol. Reaction R12403. No gene is listed for this step.
(11) 4alpha-Carboxy-5alpha-cholesta-8,24-dien-3beta-ol <=> Zymosterone. Reaction R12404. No gene is listed for this step.
(12) Zymosterone <=> Zymosterol. Reaction R12405. No gene is listed for this step.
(13) Zymosterol <=> 5alpha-Cholest-8-en-3beta-ol. Zymosterol + NADPH + H+ <=> 5alpha-Cholest-8-en-3beta-ol + NADP+ (R07498, EC 1.3.1.72). Catalysed by Delta24-sterol reductase: 136475216, 136475266, 136520386.
(14) 5alpha-Cholest-8-en-3beta-ol <=> Lathosterol. Lathosterol <=> 5alpha-Cholest-8-en-3beta-ol (R03353, EC 5.3.3.5). Catalysed by cholestenol Delta-isomerase: 136461930, 136461939.
(15) Lathosterol <=> 7-Dehydrocholesterol. Reaction R07215. No gene is listed for this step.
(16) 7-Dehydrocholesterol <=> Cholesterol. Cholesterol + NAD+ <=> 7-Dehydrocholesterol + NADH + H+ (R01451, EC 1.3.1.21). Catalysed by 7-dehydrocholesterol reductase: 136463303, 136473573, 136473592. Alternatively: Cholesterol + NADP+ <=> 7-Dehydrocholesterol + NADPH + H+ (R01456, EC 1.3.1.21). Catalysed by 7-dehydrocholesterol reductase: 136463303, 136473573, 136473592.

GPI-anchor biosynthesis, core oligosaccharide (module M00065, partly present)
(1) 1-Phosphatidyl-D-myo-inositol <=> (GlcNAc)1 (Ino-P)1. UDP-N-acetyl-D-glucosamine + 1-Phosphatidyl-D-myo-inositol <=> UDP + G00143 (R05916, EC 2.4.1.198). Catalysed by phosphatidylinositol N-acetylglucosaminyltransferase subunit A: 136472458, 136549575, 136549583; phosphatidylinositol N-acetylglucosaminyltransferase subunit H: 136457679, 136518042; phosphatidylinositol N-acetylglucosaminyltransferase subunit Q: 136528262; dolichol phosphate-mannose biosynthesis regulatory protein: 136511759.
(2) (GlcNAc)1 (Ino-P)1 <=> (GlcN)1 (Ino-P)1. G00143 + H2O <=> G00144 + Acetate (R05917, EC 3.5.1.89). Catalysed by N-acetylglucosaminylphosphatidylinositol deacetylase: 136493246, 136494122, 136494217, 136497996, 136498109.
(3) (GlcN)1 (Ino-P)1 <=> (GlcN)1 (Ino(acyl)-P)1. Reaction R05918. No gene is listed for this step.
(4) (GlcN)1 (Ino(acyl)-P)1 <=> (GlcN)1 (Ino(acyl)-P)1 (Man)1. Dolichyl phosphate D-mannose + G00145 <=> Dolichyl phosphate + G00146 (R05919, EC 2.4.1.-). Catalysed by GPI mannosyltransferase 1 subunit M: 136541726; GPI mannosyltransferase 1 subunit X: 136508435.
(5) (GlcN)1 (Ino(acyl)-P)1 (Man)1 <=> (GlcN)1 (Ino(acyl)-P)1 (Man)2. G00146 + Dolichyl phosphate D-mannose <=> G13128 + Dolichyl phosphate (R12350, EC 2.4.1.-). Catalysed by GPI mannosyltransferase 2: 136458333.
(6) (GlcN)1 (Ino(acyl)-P)1 (Man)2 <=> (GlcN)1 (Ino(acyl)-P)1 (Man)2 (EtN)1 (P)1. G13128 + Phosphatidylethanolamine <=> G00148 + 1,2-Diacyl-sn-glycerol (R12351, EC 2.7.-.-). Catalysed by GPI ethanolamine phosphate transferase 1: 136467221, 136477542.
(7) (GlcN)1 (Ino(acyl)-P)1 (Man)2 (EtN)1 (P)1 <=> (GlcN)1 (Ino(acyl)-P)1 (Man)3 (EtN)1 (P)1. Dolichyl phosphate D-mannose + G00148 <=> Dolichyl phosphate + G00149 (R05922, EC 2.4.1.-). Catalysed by GPI mannosyltransferase 3: 136517139.
(8) (GlcN)1 (Ino(acyl)-P)1 (Man)3 (EtN)1 (P)1 <=> (GlcN)1 (Ino(acyl)-P)1 (Man)3 (EtN)2 (P)2. Phosphatidylethanolamine + G00149 <=> 1,2-Diacyl-sn-glycerol + G13044 (R08107, EC 2.7.-.-). Catalysed by GPI ethanolamine phosphate transferase 3 subunit O: 136455883.
(9) (GlcN)1 (Ino(acyl)-P)1 (Man)3 (EtN)2 (P)2 <=> (GlcN)1 (Ino(acyl)-P)1 (Man)3 (EtN)3 (P)3. Phosphatidylethanolamine + G13044 <=> 1,2-Diacyl-sn-glycerol + G13152 (R12702, EC 2.7.-.-). Catalysed by ethanolamine phosphate transferase 2 subunit G: 136478201.

Pimeloyl-ACP biosynthesis, BioC-BioH pathway, malonyl-ACP => pimeloyl-ACP (module M00572, partly present)
(1) Malonyl-[acyl-carrier protein] <=> Malonyl-[acp] methyl ester. Reaction R09543. No gene is listed for this step.
(2) Malonyl-[acp] methyl ester <=> 3-Ketoglutaryl-[acp] methyl ester. Malonyl-[acp] methyl ester + Malonyl-[acyl-carrier protein] <=> 3-Ketoglutaryl-[acp] methyl ester + CO2 + Acyl-carrier protein (R10115, EC 2.3.1.179). Catalysed by 3-oxoacyl-[acyl-carrier-protein] synthase II: 136462954, 136466797, 136471338, 136520225, 136527105, 136530431, 136533071, 136542253, 136542299, 136542612, 136547241, 136550380, 136550424.
(3) 3-Ketoglutaryl-[acp] methyl ester <=> 3-Hydroxyglutaryl-[acp] methyl ester. 3-Ketoglutaryl-[acp] methyl ester + NADPH + H+ <=> 3-Hydroxyglutaryl-[acp] methyl ester + NADP+ (R10116, EC 1.1.1.100). Catalysed by 3-oxoacyl-[acyl-carrier protein] reductase: 136464684, 136467057, 136473858, 136487942, 136487998, 136488008, 136494727, 136496991, 136503317, 136505682, 136536694, 136536708, 136538982, 136538988, 136538991, 136539626, 136541259, 136546051.
(4) 3-Hydroxyglutaryl-[acp] methyl ester <=> Enoylglutaryl-[acp] methyl ester. 3-Hydroxyglutaryl-[acp] methyl ester <=> Enoylglutaryl-[acp] methyl ester + H2O (R10117, EC 4.2.1.59). Catalysed by 3-hydroxyacyl-[acyl-carrier-protein] dehydratase: 136471838, 136471938, 136501288, 136514288, 136518189, 136518312.
(5) Enoylglutaryl-[acp] methyl ester <=> Glutaryl-[acp] methyl ester. Enoylglutaryl-[acp] methyl ester + NADPH + H+ <=> Glutaryl-[acp] methyl ester + NADP+ (R10118, EC 1.3.1.10). Catalysed by enoyl-[acyl-carrier protein] reductase I: 136500424, 136548541.
(6) Glutaryl-[acp] methyl ester <=> 3-Ketopimeloyl-[acp] methyl ester. Glutaryl-[acp] methyl ester + Malonyl-[acyl-carrier protein] <=> 3-Ketopimeloyl-[acp] methyl ester + CO2 + Acyl-carrier protein (R10119, EC 2.3.1.179). Catalysed by 3-oxoacyl-[acyl-carrier-protein] synthase II: 136462954, 136466797, 136471338, 136520225, 136527105, 136530431, 136533071, 136542253, 136542299, 136542612, 136547241, 136550380, 136550424.
(7) 3-Ketopimeloyl-[acp] methyl ester <=> 3-Hydroxypimeloyl-[acp] methyl ester. 3-Ketopimeloyl-[acp] methyl ester + NADPH + H+ <=> 3-Hydroxypimeloyl-[acp] methyl ester + NADP+ (R10120, EC 1.1.1.100). Catalysed by 3-oxoacyl-[acyl-carrier protein] reductase: 136464684, 136467057, 136473858, 136487942, 136487998, 136488008, 136494727, 136496991, 136503317, 136505682, 136536694, 136536708, 136538982, 136538988, 136538991, 136539626, 136541259, 136546051.
(8) 3-Hydroxypimeloyl-[acp] methyl ester <=> Enoylpimeloyl-[acp] methyl ester. 3-Hydroxypimeloyl-[acp] methyl ester <=> Enoylpimeloyl-[acp] methyl ester + H2O (R10121, EC 4.2.1.59). Catalysed by 3-hydroxyacyl-[acyl-carrier-protein] dehydratase: 136471838, 136471938, 136501288, 136514288, 136518189, 136518312.
(9) Enoylpimeloyl-[acp] methyl ester <=> Pimeloyl-[acyl-carrier protein] methyl ester. Enoylpimeloyl-[acp] methyl ester + NADPH + H+ <=> Pimeloyl-[acyl-carrier protein] methyl ester + NADP+ (R10122, EC 1.3.1.10). Catalysed by enoyl-[acyl-carrier protein] reductase I: 136500424, 136548541.
(10) Pimeloyl-[acyl-carrier protein] methyl ester <=> Pimeloyl-[acyl-carrier protein]. Reaction R09725. No gene is listed for this step.

Heme biosynthesis, bacteria, glutamyl-tRNA => coproporphyrin III => heme (module M00926, partly present)
(1) L-Glutamyl-tRNA(Glu) <=> (S)-4-Amino-5-oxopentanoate. Reaction R04109 (136497689, 136534984, 136535719, 136538828), as in step 2 of module M00121.
(2) (S)-4-Amino-5-oxopentanoate <=> 5-Aminolevulinate. Reaction R02272 (136511953, 136516764), as in step 3 of module M00121.
(3) 5-Aminolevulinate <=> Porphobilinogen. Reaction R00036 (136519905, 136526896, 136526946), as in step 4 of module M00121.
(4) Porphobilinogen <=> Hydroxymethylbilane. Reaction R00084 (136475803), as in step 5 of module M00121.
(5) Hydroxymethylbilane <=> Uroporphyrinogen III. Reaction R03165 (136505527, 136540518), as in step 6 of module M00121.
(6) Uroporphyrinogen III <=> Coproporphyrinogen III. Reaction R03197 (136450175, 136458524, 136496738, 136499488, 136539889), as in step 7 of module M00121.
(7) Coproporphyrinogen III <=> Coproporphyrin III. Coproporphyrinogen III + 3 Oxygen <=> Coproporphyrin III + 3 Hydrogen peroxide (R04178, EC 1.3.3.15). Catalysed by protoporphyrinogen/coproporphyrinogen III oxidase: 136449865, 136455963, 136493176, 136534719.
(8) Coproporphyrin III <=> Fe-coproporphyrin III. Fe-coproporphyrin III + 2 H+ <=> Coproporphyrin III + Fe2+ (R11329, EC 4.99.1.9). Catalysed by protoporphyrin/coproporphyrin ferrochelatase: 136466428, 136467154, 136470806, 136470893, 136473887, 136477515, 136534237, 136541823, 136549740.
(9) Fe-coproporphyrin III <=> Heme. Reaction R11522. No gene is listed for this step.

Mugineic acid biosynthesis, methionine => 3-epihydroxymugineic acid (module M00953, partly present)
(1) L-Methionine <=> S-Adenosyl-L-methionine. Reaction R00177 (136449872, 136449916, 136452065, 136456002, 136514413, 136518763), as in step 1 of module M00034.
(2) S-Adenosyl-L-methionine <=> Nicotianamine. 3 S-Adenosyl-L-methionine <=> 3 5'-Methylthioadenosine + Nicotianamine (R00075, EC 2.5.1.43). Catalysed by nicotianamine synthase: 136495862, 136495870, 136495881, 136495891, 136495900, 136495911, 136500295, 136522211, 136532572, 136532579, 136533168, 136547527, 136547570, 136552972.
(3) Nicotianamine <=> 3''-Deamino-3''-oxonicotianamine. Reaction R07277. No gene is listed for this step.
(4) 3''-Deamino-3''-oxonicotianamine <=> 2'-Deoxymugineic acid. 2'-Deoxymugineic acid + NAD+ <=> 3''-Deamino-3''-oxonicotianamine + NADH + H+ (R07141, EC 1.1.1.285). Catalysed by 3''-deamino-3''-oxonicotianamine reductase: 136490640, 136490643, 136490644, 136490645, 136490646, 136497169, 136498104, 136503172, 136526858, 136531160, 136534312, 136539233, 136540334, 136542042, 136549919. Alternatively: 2'-Deoxymugineic acid + NADP+ <=> 3''-Deamino-3''-oxonicotianamine + NADPH + H+ (R07142, EC 1.1.1.285). Catalysed by 3''-deamino-3''-oxonicotianamine reductase: 136490640, 136490643, 136490644, 136490645, 136490646, 136497169, 136498104, 136503172, 136526858, 136531160, 136534312, 136539233, 136540334, 136542042, 136549919.
(5) 2'-Deoxymugineic acid <=> Mugineic acid. 2'-Deoxymugineic acid + 2-Oxoglutarate + Oxygen <=> Mugineic acid + Succinate + CO2 (R07185, EC 1.14.11.24). Catalysed by 2'-deoxymugineic-acid 2'-dioxygenase / mugineic-acid 3-dioxygenase: 136502552, 136504605, 136504782, 136505587, 136506164, 136509198, 136544785, 136545263, 136548059.
(6) Mugineic acid <=> 3-Epihydroxymugineic acid. Mugineic acid + 2-Oxoglutarate + Oxygen <=> 3-Epihydroxymugineic acid + Succinate + CO2 (R07186, EC 1.14.11.25). Catalysed by 2'-deoxymugineic-acid 2'-dioxygenase / mugineic-acid 3-dioxygenase: 136502552, 136504605, 136504782, 136505587, 136506164, 136509198, 136544785, 136545263, 136548059.
